One subsystem of . (ModelSEED/MicrobiomeNotebooks), a genome-scale metabolic model of Alistipes senegalensis JC50: 9 reactions and 7 genes.
The model file names no subsystems; reactions are grouped by the subsystem or pathway that their identifiers have in BiGG, VMH, KEGG or MetaCyc, so a group may be only a fragment of its pathway.

- NADP + 5-Methyltetrahydrofolate ⇌ NADPH + H+ + 5-10-Methylenetetrahydrofolate in the cytosol. 5-methyltetrahydrofolate:NADP+ oxidoreductase (EC 1.5.1.20), encoded by DBJPFP_10020.
- NADP + 5-10-Methylenetetrahydrofolate ⇌ NADPH + 5-10-Methenyltetrahydrofolate in the cytosol. 5,10-methylenetetrahydrofolate:NADP+ oxidoreductase (EC 1.5.1.5), encoded by DBJPFP_02495.
- H2O + 5-10-Methenyltetrahydrofolate ⇌ H+ + 10-Formyltetrahydrofolate in the cytosol. 5,10-Methenyltetrahydrofolate 5-hydrolase(decyclizing) (EC 3.5.4.9), encoded by DBJPFP_02495.
- 2 H+ + Tetrahydrofolate + N-Formyl-GAR ⇌ H2O + 5-10-Methenyltetrahydrofolate + GAR in the cytosol. rxn03005 (EC 2.1.2.2), encoded by DBJPFP_02515.
- H2O + 5-10-Methenyltetrahydrofolate ⇌ H+ + 5-Formyltetrahydrofolate in the cytosol. S-Aminomethyldihydrolipoylprotein:(6S)-tetrahydrofolate aminomethyltransferase (ammonia-forming) (EC 2.1.2.10), encoded by DBJPFP_14770.
- ATP + 5-Formyltetrahydrofolate → ADP + Phosphate + 5-10-Methenyltetrahydrofolate in the cytosol. 5-Formyltetrahydrofolate cyclo-ligase (ADP-forming) (EC 6.3.3.2), encoded by DBJPFP_03215.
- NAD + 5-Methyltetrahydrofolate ⇌ NADH + H+ + 5-10-Methylenetetrahydrofolate in the cytosol. 5-methyltetrahydrofolate:NAD+ oxidoreductase (EC 1.5.1.20), encoded by DBJPFP_10020.
- NADP + Tetrahydrofolate ⇌ NADPH + H+ + Dihydrofolate in the cytosol. 5,6,7,8-Tetrahydrofolate:NADP+ oxidoreductase (EC 1.5.1.3), encoded by DBJPFP_02095 or DBJPFP_03345.
- NADP + Dihydrofolate ⇌ NADPH + H+ + Folate in the cytosol. Dihydrofolate:NADP+ oxidoreductase (EC 1.5.1.3), encoded by DBJPFP_02095 or DBJPFP_03345.

Subsystem: One carbon pool by folate